One subsystem of Path2Models BMID000000142659, a genome-scale metabolic model of Escherichia coli O83:H1 (strain NRG 857C / AIEC): 22 reactions and 30 genes.
The model assigns no subsystems; reactions are grouped by the KEGG pathway of their KEGG reaction, so a group may be only a fragment of its pathway. Arrows are two-way because the pipeline did not curate directions.

1. D-glucose-6-phosphate:NADP+ 1-oxidoreductase, EC 1.1.1.49
   H(+) + 6-O-phosphono-D-glucono-1,5-lactone + NADPH ⇌ NADP(+) + beta-D-glucose 6-phosphate(2-)  (intracellular)
   Genes: NRG857_09280 or MetaCyc_GI9V_1878_MONOMER
   KEGG R00835, R02736

2. 6-phospho-D-gluconate:NADP+ 2-oxidoreductase (decarboxylating), EC 1.1.1.-, 1.1.1.44
   CO(2) + D-ribulose 5-phosphate(2-) + NADPH ⇌ 6-phosphonatooxy-D-gluconate + NADP(+)  (intracellular)
   Genes: NRG857_10345 or MetaCyc_GI9V_2091_MONOMER
   KEGG R01528

3. Isocitrate:NADP+ oxidoreductase (decarboxylating), EC 1.1.1.42
   CO(2) + 2-oxoglutarate + NADPH ⇌ NADP(+) + isocitrate(3-)  (intracellular)
   Genes: NRG857_05485
   KEGG R00267

4. glutathione:NADP+ oxidoreductase, EC 1.6.4.2, 1.8.1.7
   H(+) + glutathione disulfide(2-) + NADPH ⇌ NADP(+) + 2 glutathione  (intracellular)
   Genes: NRG857_17365 or MetaCyc_GI9V_3519_MONOMER
   KEGG R00115

5. glutathione:hydrogen-peroxide oxidoreductase, EC 1.11.1.9
   hydrogen peroxide + 2 glutathione ⇌ glutathione disulfide(2-) + 2 H2O  (intracellular)
   Genes: NRG857_08570 or MetaCyc_GI9V_1737_MONOMER
   KEGG R00274

6. glutathione:lipid-hydroperoxide oxidoreductase, EC 1.11.1.12
   lipid + glutathione disulfide(2-) + 2 H2O ⇌ alkyl hydroperoxide + 2 glutathione  (intracellular)
   Genes: MetaCyc_GI9V_1737_MONOMER
   KEGG R03167

7. gamma-L-glutamyl-L-cysteine:glycine ligase (ADP-forming), EC 6.3.2.3
   H(+) + glutathione + ADP + phosphate ⇌ glycine + ATP + L-gamma-glutamyl-L-cysteinate(1-)  (intracellular)
   Genes: NRG857_14475 or MetaCyc_GI9V_2932_MONOMER
   KEGG R00497

8. L-glutamate:L-cysteine gamma-ligase (ADP-forming), EC 6.3.2.2
   H(+) + L-gamma-glutamyl-L-cysteinate(1-) + ADP + phosphate ⇌ ATP + L-cysteine zwitterion + L-glutamate  (intracellular)
   Genes: NRG857_13165 or MetaCyc_GI9V_2668_MONOMER
   KEGG R00894

9. L-cysteinylglycine dipeptidase, EC 3.4.11.1, 3.4.11.2, 3.4.11.23, 3.4.13.-, 3.4.13.18, 3.4.13.3
   H2O + L-cysteinylglycine ⇌ glycine + L-cysteine zwitterion  (intracellular)
   Genes: NRG857_04260 or NRG857_21665 or NRG857_12555 or NRG857_01290 or MetaCyc_GI9V_263_MONOMER
   KEGG R00899

10. R04951, EC 3.4.11.1, 3.4.11.2, 3.4.11.23, 3.4.13.-
   H2O + R-S-Cysteinylglycine ⇌ S-alkyl-L-cysteine + glycine  (intracellular)
   Genes: NRG857_04260 or NRG857_21665 or NRG857_12555 or NRG857_01290
   KEGG R04951

11. (5-Glutamyl)-peptide:amino-acid 5-glutamyltransferase, EC 2.3.2.2
   H2O + R-S-Glutathione ⇌ H(+) + R-S-Cysteinylglycine + L-glutamate  (intracellular)
   Genes: NRG857_17090
   KEGG R03916

12. glutathione gamma-glutamylaminopeptidase, EC 2.3.2.2, 3.4.11.4, 3.4.19.13
   H2O + glutathione ⇌ L-cysteinylglycine + L-glutamate  (intracellular)
   Genes: NRG857_17090
   KEGG R00494

13. glutathione:L-amino-acid 5-glutamyltransferase, EC 2.3.2.2
   H(+) + an L-amino acid + glutathione ⇌ 5-L-glutamyl amino acid + L-cysteinylglycine  (intracellular)
   Genes: NRG857_17090 or MetaCyc_GI9V_3465_MONOMER
   KEGG R01262

14. (5-L-Glutamyl)-L-amino-acid 5-glutamyltransferase (cyclizing), EC 2.3.2.4
   H(+) + an L-amino acid + 5-oxo-L-prolinate ⇌ 5-L-glutamyl amino acid  (intracellular)
   KEGG R03749

15. 5-oxo-L-proline amidohydrolase (ATP-hydrolysing), EC 3.5.2.9
   2 H2O + ATP + 5-oxo-L-prolinate ⇌ H(+) + ADP + L-glutamate + phosphate  (intracellular)
   KEGG R00251

16. RX:glutathione R-transferase, EC 2.5.1.18
   hexyl group + R-S-Glutathione ⇌ glutathione + RX  (intracellular)
   Genes: NRG857_08195 or NRG857_11660
   KEGG R03522

17. gamma-L-glutamyl-L-cysteinyl-glycine:spermidine ligase (ADP-forming), EC 6.3.1.8, 6.3.1.9
   H(+) + glutathionylspermidinium(2+) + ADP + phosphate ⇌ spermidine(3+) + ATP + glutathione  (intracellular)
   Genes: NRG857_14830
   KEGG R01917

18. gamma-L-glutamyl-L-cysteinyl-glycine:spermidine amidase, EC 3.5.1.-, 3.5.1.78
   spermidine(3+) + glutathione ⇌ glutathionylspermidinium(2+) + H2O  (intracellular)
   Genes: NRG857_14830 or MetaCyc_GI9V_3004_MONOMER
   KEGG R01918

19. S-adenosylmethioninamine:putrescine 3-aminopropyltransferase, EC 2.5.1.16
   H(+) + spermidine(3+) + 5'-S-methyl-5'-thioadenosine ⇌ putrescine + S-adenosylmethioninaminium  (intracellular)
   Genes: NRG857_00630 or MetaCyc_GI9V_126_MONOMER
   KEGG R01920

20. S-adenosylmethioninamine:spermidine 3-aminopropyltransferase, EC 2.5.1.16, 2.5.1.22
   H(+) + 5'-S-methyl-5'-thioadenosine + spermine(4+) ⇌ spermidine(3+) + S-adenosylmethioninaminium  (intracellular)
   Genes: NRG857_00630
   KEGG R02869

21. S-adenosylmethioninamine:cadaverine 3-aminopropyltransferase, EC 2.5.1.16
   H(+) + 5'-S-methyl-5'-thioadenosine + aminopropylcadaverine ⇌ S-adenosylmethioninaminium + cadaverine  (intracellular)
   Genes: NRG857_00630
   KEGG R08359

22. L-ornithine carboxy-lyase (putrescine-forming), EC 4.1.1.17
   H(+) + L-ornithinium(1+) ⇌ putrescine + CO(2)  (intracellular)
   Genes: NRG857_03120 or NRG857_14570 or MetaCyc_GI9V_640_MONOMER or MetaCyc_GI9V_2951_MONOMER
   KEGG R00670

Subsystem: Glutathione metabolism